Organism: Rattus norvegicus
Category: Metabolic

Summary
A triglyceride (TG, triacylglycerol, TAG, or triacylglyceride) is an ester derived from glycerol and three fatty acids. Triglycerides are the main constituents of body fat in humans and other animals, as well as vegetable fat. They are also present in the blood to enable the bidirectional transference of adipose fat and blood glucose from the liver, and are a major component of human skin oils (Wikipedia). De novo biosynthesis of triglycerides is also known as the phosphatidic acid pathway, and it is mainly associated with the liver and adipose tissue. All membrane-localized enzymes are coloured dark green in the image. First, dihydroxyacetone phosphate (or glycerone phosphate) from glycolysis is used by the cytosolic enzyme glycerol-3-phosphate dehydrogenase [NAD(+)] to synthesize sn-glycerol 3-phosphate. Second, the mitochondrial outer membrane enzyme glycerol-3-phosphate acyltransferase esterifies an acyl-group to the sn-1 position of sn-glycerol 3-phosphate to form 1-acyl-sn-glycerol 3-phosphate (lysophosphatidic acid or LPA). The next three steps are localized to the endoplasmic reticulum membrane. The enzyme 1-acyl-sn-glycerol-3-phosphate acyltransferase converts LPA into phosphatidic acid (1,2-diacyl-sn-glycerol 3-phosphate) by esterifying an acyl-group to the sn-2 position of the glycerol backbone. Next, magnesium-dependent phosphatidate phosphatase catalyzes the conversion of phosphatidic acid into diacylglycerol. Last, the enzyme diacylglycerol O-acyltransferase synthesizes triacylglycerol from diacylglycerol and a fatty acyl-CoA.

Reactions
1. NADH + Dihydroxyacetone phosphate + Hydrogen Ion => NAD + Glycerol 3-phosphate; catalyst: Glycerol-3-phosphate dehydrogenase [NAD(+)], cytoplasmic (Gpd1l)
2. Isoeicosanoyl-CoA + Glycerol 3-phosphate => Coenzyme A + LPA(i-20:0/0:0); catalyst: Glycerol-3-phosphate acyltransferase 2, mitochondrial (Gpat2)
3. Transport: LPA(i-20:0/0:0) [Mitochondrial Outer Membrane] => LPA(i-20:0/0:0) [Endoplasmic Reticulum Membrane]
4. LPA(i-20:0/0:0) + Tridecanoyl-CoA => Coenzyme A + PA(i-20:0/13:0); catalyst: 1-acylglycerol-3-phosphate O-acyltransferase 1
5. Water + PA(i-20:0/13:0) => DG(i-20:0/13:0/0:0) + Phosphate; catalyst: Lipin 2
6. DG(i-20:0/13:0/0:0) + Pentadecanoyl-CoA => Coenzyme A + TG(i-20:0/13:0/15:0); catalyst: Diacylglycerol O-acyltransferase (Dgat1)

Linked pathways
Glycolysis via Dihydroxyacetone phosphate

Proteins
Glycerol-3-phosphate dehydrogenase [NAD(+)] (Gpd1l, D3ZAP9); Glycerol-3-phosphate acyltransferase 2, mitochondrial (Gpat2, D3ZI76); 1-acylglycerol-3-phosphate O-acyltransferase 1; Lipin 2; Diacylglycerol O-acyltransferase 1 (Dgat1, Q9ERM3)

Metabolites
Coenzyme A; DG(i-20:0/13:0/0:0); Dihydroxyacetone phosphate; Glycerol 3-phosphate; Hydrogen Ion; Isoeicosanoyl-CoA; LPA(i-20:0/0:0); NAD; NADH; PA(i-20:0/13:0); Pentadecanoyl-CoA; Phosphate; TG(i-20:0/13:0/15:0); Tridecanoyl-CoA; Water

Pathway: De Novo Triacylglycerol Biosynthesis TG(i-20:0/13:0/15:0) (SMP0107326, PW108367)